KBase model GCF_000011065.1: Phenylalanine, tyrosine and tryptophan biosynthesis
Organism: Bacteroides thetaiotaomicron VPI-5482
19 reactions and 17 genes.
The model file names no subsystems; reactions are grouped by the subsystem or pathway that their identifiers have in BiGG, VMH, KEGG or MetaCyc, so a group may be only a fragment of its pathway.

- ATP + Shikimate <-> ADP + H+ + 3-phosphoshikimate in the cytosol. ATP:shikimate 3-phosphotransferase (EC 2.7.1.71), encoded by BT_3393.
- Phosphoenolpyruvate + 3-phosphoshikimate <-> Phosphate + 5-O--1-Carboxyvinyl-3-phosphoshikimate in the cytosol. Phosphoenolpyruvate:3-phosphoshikimate 5-O-(1-carboxyvinyl)-transferase (EC 2.5.1.19), encoded by BT_2186.
- 5-O--1-Carboxyvinyl-3-phosphoshikimate -> Phosphate + Chorismate in the cytosol. 5-O-(1-Carboxyvinyl)-3-phosphoshikimate phosphate-lyase (chorismate-forming) (EC 4.2.3.5), encoded by BT_2084.
- L-Glutamine + Chorismate -> Pyruvate + L-Glutamate + H+ + Anthranilate in the cytosol. Chorismate pyruvate-lyase (amino-accepting) (EC 4.1.3.27), encoded by BT_0532 and BT_0531.
- Anthranilate + PRPP -> PPi + H+ + N-5-phosphoribosyl-anthranilate in the cytosol. N-(5-Phospho-D-ribosyl)anthranilate:pyrophosphate phosphoribosyl-transferase (EC 2.4.2.18), encoded by BT_0530.
- N-5-phosphoribosyl-anthranilate <-> 1-(2-carboxyphenylamino)-1-deoxyribulose 5-phosphate in the cytosol. N-(5-Phospho-beta-D-ribosyl)anthranilate ketol-isomerase (EC 5.3.1.24), encoded by BT_0528.
- H+ + 1-(2-carboxyphenylamino)-1-deoxyribulose 5-phosphate -> H2O + CO2 + Indoleglycerol phosphate in the cytosol. 1-(2-Carboxyphenylamino)-1-deoxy-D-ribulose-5-phosphate carboxy-lyase(cyclizing) (EC 4.1.1.48), encoded by BT_0529.
- Indoleglycerol phosphate <-> Glyceraldehyde3-phosphate + indol in the cytosol. (1S,2R)-1-C-(indol-3-yl)glycerol 3-phosphate D-glyceraldehyde-3-phosphate-lyase (EC 4.1.2.8, 4.2.1.20), encoded by BT_0527 and BT_0533.
- L-Serine + indol -> H2O + L-Tryptophan in the cytosol. L-serine hydro-lyase (adding indole; L-tryptophan-forming) (EC 4.2.1.122, 4.2.1.20), encoded by BT_0527 and BT_0533.
- NH3 + Chorismate -> H2O + Pyruvate + H+ + Anthranilate in the cytosol. chorismate pyruvate-lyase (amino-accepting; anthranilate-forming) (EC 4.1.3.27), encoded by BT_0532 and BT_0531.
- Chorismate -> Prephenate in the cytosol. Chorismate pyruvatemutase (EC 5.4.99.5), no gene assigned.
- NAD + Prephenate -> NADH + CO2 + p-hydroxyphenylpyruvate in the cytosol. Prephenate:NAD+ oxidoreductase(decarboxylating) (EC 1.3.1.12), encoded by BT_3933.
- NADP + Prephenate -> NADPH + CO2 + p-hydroxyphenylpyruvate in the cytosol. Prephenate:NADP+ oxidoreductase(decarboxylating) (EC 1.3.1.13), encoded by BT_3933.
- H+ + Prephenate -> H2O + CO2 + Phenylpyruvate in the cytosol. prephenate hydro-lyase (decarboxylating; phenylpyruvate-forming) (EC 4.2.1.51, 4.2.1.91), encoded by BT_3936.
- Oxaloacetate + Pretyrosine <-> L-Aspartate + Prephenate in the cytosol. L-arogenate:2-oxoglutarate aminotransferase (EC 2.6.1.57, 2.6.1.78), encoded by BT_3935.
- NADP + Shikimate <-> NADPH + H+ + 3-Dehydroshikimate in the cytosol. Shikimate:NADP+ 3-oxidoreductase (EC 1.1.1.25, 1.1.1.282), encoded by BT_4215.
- H2O + Phosphoenolpyruvate + D-Erythrose4-phosphate -> Phosphate + DAHP in the cytosol. Phosphoenolpyruvate:D-erythrose-4-phosphate C-(1-carboxyvinyl)transferase (phosphate hydrolysing, 2-carboxy-2-oxoethyl-forming) (EC 2.5.1.54, 4.1.2.15), encoded by BT_3934.
- DAHP -> Phosphate + 5-Dehydroquinate in the cytosol. 2-Dehydro-3-deoxy-D-arabino-heptonate 7-phosphate phosphate-lyase (cyclyzing) (EC 4.2.3.4), encoded by BT_3975.
- 5-Dehydroquinate -> H2O + 3-Dehydroshikimate in the cytosol. 3-Dehydroquinate hydro-lyase (EC 4.2.1.10), encoded by BT_2842.

Genes: BT_0527, BT_0533, BT_3393, BT_3933, BT_3975, BT_0532, BT_0531, BT_4215, BT_3936, BT_2084, BT_3935, BT_0528, BT_0530, BT_2186, BT_2842, BT_3934, BT_0529